One subsystem of Nocardia farcinica IFM 10152 (ModelSEED/ProjectNotebooks), a genome-scale metabolic model of Nocardia farcinica IFM 10152: 8 reactions and 5 genes.
The model file names no subsystems; reactions are grouped by the subsystem or pathway that their identifiers have in BiGG, VMH, KEGG or MetaCyc, so a group may be only a fragment of its pathway.

- NADP + 5-Methyltetrahydrofolate <=> NADPH + H+ + 5-10-Methylenetetrahydrofolate in the cytosol. 5-methyltetrahydrofolate:NADP+ oxidoreductase (EC 1.5.1.20), encoded by peg_1754.
- 5-10-Methylenetetrahydrofolate + NADP <=> NADPH + 5-10-Methenyltetrahydrofolate in the cytosol. 5,10-methylenetetrahydrofolate:NADP+ oxidoreductase (EC 1.5.1.5), encoded by peg_3351.
- 2 H+ + 5-Formiminotetrahydrofolate <=> NH3 + 5-10-Methenyltetrahydrofolate in the cytosol. 5-Formiminotetrahydrofolate ammonia-lyase (cyclizing) (EC 4.3.1.4), encoded by peg_3346.
- 5-10-Methenyltetrahydrofolate + H2O <=> H+ + 10-Formyltetrahydrofolate in the cytosol. 5,10-Methenyltetrahydrofolate 5-hydrolase(decyclizing) (EC 3.5.4.9), encoded by peg_3351.
- NAD + 5-Methyltetrahydrofolate <=> H+ + 5-10-Methylenetetrahydrofolate + NADH in the cytosol. 5-methyltetrahydrofolate:NAD+ oxidoreductase (EC 1.5.1.20), encoded by peg_1754.
- 5-Formyltetrahydrofolate + ATP => ADP + Phosphate + 5-10-Methenyltetrahydrofolate in the cytosol. 5-Formyltetrahydrofolate cyclo-ligase (ADP-forming) (EC 6.3.3.2), encoded by peg_4761.
- NADP + Tetrahydrofolate <=> Dihydrofolate + NADPH + H+ in the cytosol. 5,6,7,8-Tetrahydrofolate:NADP+ oxidoreductase (EC 1.5.1.3), encoded by peg_4826.
- Dihydrofolate + NADP <=> NADPH + H+ + Folate in the cytosol. Dihydrofolate:NADP+ oxidoreductase (EC 1.5.1.3), encoded by peg_4826.

Subsystem: One carbon pool by folate